Glycerophospholipid metabolism in an organism or community that the file does not name
Subsystem of E. coli iJR904 (bioasp/meneco-pp), a genome-scale metabolic model of an organism or community that the file does not name. It holds 3 reactions.
The model file names no subsystems; reactions are grouped by the subsystem or pathway that their identifiers have in BiGG, VMH, KEGG or MetaCyc, so a group may be only a fragment of its pathway.

reaction | equation | compartment | EC | gene rule | PMID
Glycerophosphodiester phosphodiesterase (Glycerophosphocholine) | Sn-Glycero-3-phosphocholine + H2O → Choline C5H14NO + H+ + Glycerol 3-phosphate | cytosol | 3.1.4.2, 3.1.4.46 | - | -
Glycerophosphodiester phosphodiesterase (Glycerophosphoserine) | Glycerophosphoserine + H2O → H+ + ser-L + Glycerol 3-phosphate | cytosol | 3.1.4.46 | - | -
Glycerophosphodiester phosphodiesterase (Glycerophosphoglycerol) | Glycerophosphoglycerol + H2O → H+ + Glycerol 3-phosphate + Glycerol | cytosol | 3.1.4.46 | - | -